One subsystem of Mergem of  translated to metanetx (mergem v1.1.0) (natJimenez/eukaryo_methods), a genome-scale metabolic model of an organism or community that the file does not name: 4 reactions and 4 genes.

1. ferrochelatase
   protoheme + 2 H+ <-> protoporphyrin IX + Fe2+  (cytosol)
   Genes: gp_EGV__NINE____NINE____SIX____TWO____SEVEN______FOUR____SIX______ONE__

2. uroporphyrinogen decarboxylase
   uroporphyrinogen-III + 4 H+ -> coproporphyrinogen III + 4 CO2  (cytosol)
   Genes: gp_EGV__NINE____FOUR____SIX____ZERO____THREE______FOUR____SIX______ONE__

3. coproporphyrinogen III oxidase
   coproporphyrinogen III + oxygen + 2 H+ -> protoporphyrinogen IX + 2 CO2 + 2 H2O  (cytosol)
   Genes: gp_EGV__NINE____NINE____SEVEN____ZERO____EIGHT______FOUR____SIX______ONE__

4. protoporphyrinogen oxidase
   protoporphyrinogen IX + 3 oxygen -> protoporphyrin IX + 3 hydrogen peroxide  (cytosol)
   Genes: gp_EGW__ZERO____EIGHT____FIVE____SIX____ZERO______FOUR____SIX______ONE__

Subsystem: superpathway of heme b biosynthesis from uroporphyrinogen-III